metaCycRxns (SysBioChalmers/RAVEN): pinosylvin metabolism
Organism: an organism or community that the file does not name
3 reactions.

1. RXN-7611
   3-phenylpropanoyl-CoA + 3 Malonyl-CoA + 3 H+ -> 4 CO2 + 4 CoA + Dihydropinosylvin

2. Malonyl-CoA:cinnamoyl-CoA malonyltransferase (cyclizing), EC 2.3.1.146
   Cinnamoyl-CoA + 3 Malonyl-CoA + 3 H+ -> 4 CO2 + 4 CoA + Pinosylvin

3. RXN-7612
   Pinosylvin + S-Adenosyl-L-methionine -> S-Adenosyl-homocysteine + 5-Methoxy-3-stilbenol + H+